A KEGG organism pathway
Organism: Lysinibacillus sp. 2017 (Prokaryotes > Bacteria > Bacilli > Lysinibacillus)
The steps and any description are KEGG's general ones. This genome's genes are matched to them by orthology.

Reactions
- L-Tyrosine <=> 3-(4-Hydroxyphenyl)pyruvate. L-Tyrosine + 2-Oxoglutarate <=> 3-(4-Hydroxyphenyl)pyruvate + L-Glutamate (R00734, EC 2.6.1.1, 2.6.1.9). Catalysed by aspartate aminotransferase: DCE79_06225; histidinol-phosphate aminotransferase: DCE79_06095.
- Prephenate => 3-(4-Hydroxyphenyl)pyruvate. Prephenate + NAD+ <=> 3-(4-Hydroxyphenyl)pyruvate + CO2 + NADH + H+ (R01728, EC 1.3.1.12). Catalysed by prephenate dehydrogenase: DCE79_06100.

This pathway is Novobiocin biosynthesis - Lysinibacillus sp. 2017.
KEGG pathway lyz00401
Class: Metabolism > Biosynthesis of other secondary metabolites
